Drug metabolism - cytochrome P450 in an organism or community that the file does not name
Subsystem of iCZ870_CGXII (zhangxinyuya/ecCZ870), a genome-scale metabolic model of an organism or community that the file does not name. It holds 3 reactions and 2 genes.
The model file names no subsystems; reactions are grouped by the subsystem or pathway that their identifiers have in BiGG, VMH, KEGG or MetaCyc, so a group may be only a fragment of its pathway.

1. alcophosphamide:NAD+ oxidoreductase, EC 1.1.1.1
   NADH + H+ + Aldophosphamide <-> NAD + Alcophosphamide  (cytosol)
   Genes: fudC or adhP

2. 2-phenyl-1,3-propanediol monocarbamate:NAD+ oxidoreductase, EC 1.1.1.1
   NAD + 2-Phenyl-1,3-propanediol monocarbamate <-> NADH + H+ + 3-Carbamoyl-2-phenylpropionaldehyde  (cytosol)
   Genes: adhP or fudC

3. 4-hydroxy-5-phenyltetrahydro-1,3-oxazin-2-one:NAD+ oxidoreductase, EC 1.1.1.1
   NAD + 4-Hydroxy-5-phenyltetrahydro-1,3-oxazin-2-one -> NADH + H+ + 5-Phenyl-1,3-oxazinane-2,4-dione  (cytosol)
   Genes: fudC or adhP

Genes: fudC, adhP